One subsystem of AGORA2 Cutibacterium acnes HL007PA1, a genome-scale metabolic model of Cutibacterium acnes HL007PA1, version 2.01: 18 reactions and 16 genes.

1. 1-deoxy-D-xylulose 5-phosphate synthase, EC 4.1.3.37
   Glyceraldehyde 3-phosphate + H+ + Pyruvate => CO2 + 1-deoxy-D-xylulose 5-phosphate  (cytosol)
   Genes: 765118.3.1914.peg

2. 1-deoxy-D-xylulose reductoisomerase, reversible, EC 1.1.1.267
   1-deoxy-D-xylulose 5-phosphate + H+ + NADPH <=> 2-C-methyl-D-erythritol 4-phosphate + NADP+  (cytosol)
   Genes: HMPREF9616_RS06315 or WP_002518367.1

3. 2-C-methyl-D-erythritol 4-phosphate cytidylyltransferase, EC 2.7.7.60
   2-C-methyl-D-erythritol 4-phosphate + CTP + H+ => 4-(cytidine 5-diphospho)-2-C-methyl-D-erythritol + Diphosphate  (cytosol)
   Genes: WP_002517178.1 or HMPREF9616_RS08980

4. 4-(cytidine 5-diphospho)-2-C-methyl-D-erythritol kinase, EC 2.7.1.148
   4-(cytidine 5-diphospho)-2-C-methyl-D-erythritol + ATP => 2-phospho-4-(cytidine 5-diphospho)-2-C-methyl-D-erythritol + ADP + H+  (cytosol)
   Genes: HMPREF9616_RS08160

5. 2-C-methyl-D-erythritol 2,4-cyclodiphosphate synthase, EC 4.6.1.12
   2-phospho-4-(cytidine 5-diphospho)-2-C-methyl-D-erythritol => 2-C-methyl-D-erythritol 2,4-cyclodiphosphate + CMP  (cytosol)
   Genes: HMPREF9616_RS08975 or WP_002518734.1

6. 2C-methyl-D-erythritol 2,4 cyclodiphosphate dehydratase, EC 1.17.7.1
   2-C-methyl-D-erythritol 2,4-cyclodiphosphate + NADH => 1-hydroxy-2-methyl-2-(E)-butenyl 4-diphosphate + H2O + NAD+  (cytosol)
   Genes: HMPREF9616_RS06295

7. 1-hydroxy-2-methyl-2-(E)-butenyl 4-diphosphate reductase (dmpp), EC 1.17.1.2
   1-hydroxy-2-methyl-2-(E)-butenyl 4-diphosphate + H+ + NADH => Dimethylallyl diphosphate + H2O + NAD+  (cytosol)
   Genes: HMPREF9616_RS04900 or WP_002515204.1

8. 4-hydroxy-3-methylbut-2-enyl diphosphate reductase (NADP), reversible, EC 1.17.1.2
   1-hydroxy-2-methyl-2-(E)-butenyl 4-diphosphate + H+ + NADPH <=> Dimethylallyl diphosphate + H2O + NADP+  (cytosol)
   Genes: WP_002515204.1 or HMPREF9616_RS04900

9. dimethylallyl-diphosphate:leachianone-G 2-dimethylallyltransferase
   Dimethylallyl diphosphate + Leachianone G <=> Diphosphate + Sophoraflavanone G  (cytosol)
   Genes: HMPREF9616_RS02800

10. dimethylallyl-diphosphate:naringenin 8-dimethylallyltransferase
   Dimethylallyl diphosphate + Naringenin <=> Flavaprenin + Diphosphate  (cytosol)
   Genes: WP_002515366.1 or HMPREF9616_RS05440

11. 1-hydroxy-2-methyl-2-(E)-butenyl 4-diphosphate reductase (ipdp), EC 1.17.1.2
   1-hydroxy-2-methyl-2-(E)-butenyl 4-diphosphate + H+ + NADH => H2O + Isopentenyl diphosphate + NAD+  (cytosol)
   Genes: HMPREF9616_RS04900 or WP_002515204.1

12. geranylgeranyltranstransferase, EC 2.5.1.81
   2-trans,6-trans,10-trans-geranylgeranyl diphosphate(3-) + Isopentenyl diphosphate => all-trans-Pentaprenyl diphosphate + Diphosphate  (cytosol)
   Genes: HMPREF9616_RS05165

13. trans-pentaprenyltranstransferase, EC 2.5.1.90
   Isopentenyl diphosphate + all-trans-Pentaprenyl diphosphate => all-trans-Hexaprenyl diphosphate + Diphosphate  (cytosol)
   Genes: HMPREF9616_RS05165

14. trans-hexaprenyltranstransferase, EC 2.5.1.30
   all-trans-Hexaprenyl diphosphate + Isopentenyl diphosphate => all-trans-Heptaprenyl diphosphate + Diphosphate  (cytosol)
   Genes: HMPREF9616_RS05165

15. all-trans-Heptaprenyltransferase, EC 2.5.1.90
   all-trans-Heptaprenyl diphosphate + Isopentenyl diphosphate => all-trans-Octaprenyl diphosphate + Diphosphate  (cytosol)
   Genes: HMPREF9616_RS05165

16. All-trans-Octaprenyltransferase
   Isopentenyl diphosphate + all-trans-Octaprenyl diphosphate => all-trans-Nonaprenyl diphosphate; solanesyl diphosphate + Diphosphate  (cytosol)
   Genes: HMPREF9616_RS05165

17. isopentenyl-diphosphateNAD(P)+ oxidoreductase, EC 1.17.1.2
   1-hydroxy-2-methyl-2-(E)-butenyl 4-diphosphate + H+ + NADPH => H2O + Isopentenyl diphosphate + NADP+  (cytosol)
   Genes: WP_002515204.1 or HMPREF9616_RS04900

18. S-prenyl-L-cysteine:oxygen oxidoreductase
   H2O + O2 + Prenyl-L-cysteine => L-cysteine + Hydrogen peroxide + Prenal  (cytosol)
   Genes: WP_002518120.1

Genes: HMPREF9616_RS08160, HMPREF9616_RS04900, WP_002515204.1, HMPREF9616_RS06315, WP_002518367.1, 765118.3.1914.peg, HMPREF9616_RS05165, HMPREF9616_RS02800, HMPREF9616_RS06295, HMPREF9616_RS08975, WP_002518734.1, WP_002517178.1, HMPREF9616_RS08980, WP_002515366.1, HMPREF9616_RS05440, WP_002518120.1

Subsystem: Terpenoid backbone biosynthesis